# Cardiolipin Biosynthesis CL(18:0/22:5(4Z,7Z,10Z,13Z,16Z)/18:2(9Z,12Z)/22:6(4Z,7Z,10Z,13Z,16Z,19Z)) (SMP0290823)

Organism: Mus musculus
Category: Metabolite Pathway / Metabolic

## Summary
Cardiolipin (CL) is an important component of the inner mitochondrial membrane where it constitutes about 20% of the total lipid composition. It is essential for the optimal function of numerous enzymes that are involved in mitochondrial energy metabolism (Wikipedia). Cardiolipin biosynthesis occurs mainly in the mitochondria, but there also exists an alternative synthesis route for CDP-diacylglycerol that takes place in the endoplasmic reticulum. This second route may supplement this pathway. All membrane-localized enzymes are coloured dark green in the image. First, dihydroxyacetone phosphate (or glycerone phosphate) from glycolysis is used by the cytosolic enzyme glycerol-3-phosphate dehydrogenase [NAD(+)] to synthesize sn-glycerol 3-phosphate. Second, the mitochondrial outer membrane enzyme glycerol-3-phosphate acyltransferase esterifies an acyl-group to the sn-1 position of sn-glycerol 3-phosphate to form 1-acyl-sn-glycerol 3-phosphate (lysophosphatidic acid or LPA). Third, the enzyme 1-acyl-sn-glycerol-3-phosphate acyltransferase converts LPA into phosphatidic acid (PA or 1,2-diacyl-sn-glycerol 3-phosphate) by esterifying an acyl-group to the sn-2 position of the glycerol backbone. PA is then transferred to the inner mitochondrial membrane to continue cardiolipin synthesis. Fourth, magnesium-dependent phosphatidate cytidylyltransferase catalyzes the conversion of PA into CDP-diacylglycerol. Fifth, CDP-diacylglycerol--glycerol-3-phosphate 3-phosphatidyltransferase synthesizes phosphatidylglycerophosphate (PGP). Sixth, phosphatidylglycerophosphatase and protein-tyrosine phosphatase dephosphorylates PGP to form phosphatidylglycerol (PG). Last, cardiolipin synthase catalyzes the synthesis of cardiolipin by transferring a phosphatidyl group from a second CDP-diacylglycerol to PG. It requires a divalent metal cation cofactor.

## References
PMID 3027100, PMID 3755721, PMID 3015943, PMID 1721057, PMID 16682971, PMID 16141072